Aminoacyl-tRNA biosynthesis in Homo sapiens
Subsystem of blankName (saracardoso/Metabolic_Models), a genome-scale metabolic model of Homo sapiens. It holds 20 reactions and 20 genes.

reaction | equation | compartment | EC | gene rule | PMID
MAR05130 | ATP + tRNA(tyr) + tyrosine -> AMP + L-tyrosyl-tRNA(tyr) + PPi | cytosol | 6.1.1.1 | YARS1 | -
MAR05131 | alanine + ATP + tRNA(ala) -> AMP + L-alanyl-tRNA(ala) + PPi | cytosol | 6.1.1.7 | AARS1 | -
MAR05132 | arginine + ATP + tRNA(arg) -> AMP + L-arginyl-tRNA(arg) + PPi | cytosol | 6.1.1.19 | RARS1 | -
MAR05133 | asparagine + ATP + tRNA(asn) -> AMP + L-asparaginyl-tRNA(asn) + PPi | cytosol | 6.1.1.22 | NARS1 | -
MAR05134 | aspartate + ATP + tRNA(asp) -> AMP + L-aspartyl-tRNA(asp) + PPi | cytosol | 6.1.1.12 | DARS1 | -
MAR05135 | ATP + cysteine + tRNA(cys) -> AMP + L-cysteinyl-tRNA(cys) + PPi | cytosol | 6.1.1.16 | CARS1 | -
MAR05136 | ATP + glutamine + tRNA(gln) -> AMP + L-glutaminyl-tRNA(gln) + PPi | cytosol | 6.1.1.18 | QARS1 | -
MAR05137 | ATP + glutamate + tRNA(glu) -> AMP + L-glutamyl-tRNA(glu) + PPi | cytosol | 6.1.1.17 | EPRS1 | -
MAR05138 | ATP + glycine + tRNA(gly) -> AMP + glycyl-tRNA(gly) + PPi | cytosol | 6.1.1.14 | GARS1 | -
MAR05139 | ATP + histidine + tRNA(his) -> AMP + L-histidyl-tRNA(his) + PPi | cytosol | 6.1.1.21 | HARS1 | -
MAR05140 | ATP + isoleucine + tRNA(ile) -> AMP + L-isoleucyl-tRNA(ile) + PPi | cytosol | 6.1.1.5 | IARS1 | -
MAR05141 | ATP + leucine + tRNA(leu) -> AMP + L-leucyl-tRNA(leu) + PPi | cytosol | 6.1.1.4 | LARS1 | -
MAR05142 | ATP + lysine + tRNA(lys) -> AMP + L-lysyl-tRNA(lys) + PPi | cytosol | 6.1.1.6 | KARS1 | -
MAR05143 | ATP + methionine + tRNA(met) -> AMP + L-methionyl-tRNA(met) + PPi | cytosol | 6.1.1.10 | MARS1 | -
MAR05145 | ATP + phenylalanine + tRNA(phe) -> AMP + L-phenylalanyl-tRNA(phe) + PPi | cytosol | 6.1.1.20 | FARSB and FARSA | -
MAR05146 | ATP + proline + tRNA(pro) -> AMP + L-prolyl-tRNA(pro) + PPi | cytosol | 6.1.1.15 | EPRS1 | -
MAR05147 | ATP + serine + tRNA(ser) -> AMP + L-seryl-tRNA(ser) + PPi | cytosol | 6.1.1.11 | SARS1 | -
MAR05148 | ATP + threonine + tRNA(thr) -> AMP + L-threonyl-tRNA(thr) + PPi | cytosol | 6.1.1.3 | TARS1 | -
MAR05149 | ATP + tRNA(trp) + tryptophan -> AMP + L-tryptophanyl-tRNA(trp) + PPi | cytosol | 6.1.1.2 | WARS1 | -
MAR05150 | ATP + tRNA(val) + valine -> AMP + L-valyl-tRNA(val) + PPi | cytosol | 6.1.1.9 | VARS1 | -